Nucleotide salvage pathway in Shigella flexneri K 227
Subsystem of AGORA2 Shigella flexneri K 227, a genome-scale metabolic model of Shigella flexneri K 227, version 2.01. It holds 4 reactions and 4 genes.

reaction | equation | compartment | EC | gene rule | PMID
Adenine Phosphoribosyltransferase | Adenine + 5-Phospho-alpha-D-ribose 1-diphosphate -> AMP + Diphosphate | cytosol | 2.4.2.7, 2.4.2.8 | SFK227_RS03430 | -
Guanine Phosphoribosyltransferase | Guanine + 5-Phospho-alpha-D-ribose 1-diphosphate -> GMP + Diphosphate | cytosol | 2.4.2.22, 2.4.2.7, 2.4.2.8 | SFK227_RS00615 or SFK227_RS01235 | -
Hypoxanthine Phosphoribosyltransferase (Hypoxanthine) | Hypoxanthine + 5-Phospho-alpha-D-ribose 1-diphosphate -> IMP + Diphosphate | cytosol | 2.4.2.8 | SFK227_RS00615 | -
uracil phosphoribosyltransferase | 5-Phospho-alpha-D-ribose 1-diphosphate + uracil -> Diphosphate + UMP | cytosol | 2.4.2.9 | unknown gene and SFK227_RS14905 | -

Genes: SFK227_RS03430, SFK227_RS00615, SFK227_RS01235, SFK227_RS14905